Fatty Acid Metabolism in an organism or community that the file does not name
Subsystem of SRR9220534.asm1 (Gibbons-Lab/2021_microbiome_course_data), a genome-scale metabolic model of an organism or community that the file does not name. It holds 141 reactions and 14 genes.
The model file names no subsystems; reactions are grouped by the subsystem or pathway that their identifiers have in BiGG, VMH, KEGG or MetaCyc, so a group may be only a fragment of its pathway.

reaction | equation | compartment | EC | gene rule | PMID
3HPTNCOAR: 3R 3 Hydroxypentanoyl CoA reductase | 3-Hydroxypentoyl-CoA + Nicotinamide adenine dinucleotide phosphate => 3 Oxopentanoyl CoA + H+ + Nicotinamide adenine dinucleotide phosphate - reduced | cytosol | - | k141_52_5 | -
KAT33: 3 Oxopentanoyl CoA thiolase | 3 Oxopentanoyl CoA + Coenzyme A => Acetyl-CoA + Propanoyl-CoA | cytosol | - | k141_52_6 | -
FAS80_L: Fatty acid synthase  n C80   lumped reaction | Acetyl-CoA + 8 H+ + 3 Malonyl CoA + 6 Nicotinamide adenine dinucleotide phosphate - reduced => 3 CO2 + 4 Coenzyme A + 2 H2O + 6 Nicotinamide adenine dinucleotide phosphate + Octanoate (n-C8:0) | cytosol | 2.3.1.85 | k141_64_151 | -
FAS100: Fatty acid synthase  n C100 | 3 H+ + Malonyl CoA + 2 Nicotinamide adenine dinucleotide phosphate - reduced + Octanoate (n-C8:0) => CO2 + Coenzyme A + Decanoate (n-C10:0) + H2O + 2 Nicotinamide adenine dinucleotide phosphate | cytosol | 2.3.1.85 | k141_64_151 | -
FAS120: Fatty acid synthase  n C120 | Decanoate (n-C10:0) + 3 H+ + Malonyl CoA + 2 Nicotinamide adenine dinucleotide phosphate - reduced => CO2 + Coenzyme A + Dodecanoate (n-C12:0) + H2O + 2 Nicotinamide adenine dinucleotide phosphate | cytosol | 2.3.1.85 | k141_64_151 | -
FAS140: Fatty acid synthase  n C140 | Dodecanoate (n-C12:0) + 3 H+ + Malonyl CoA + 2 Nicotinamide adenine dinucleotide phosphate - reduced => CO2 + Coenzyme A + H2O + 2 Nicotinamide adenine dinucleotide phosphate + Tetradecanoate (n-C14:0) | cytosol | 2.3.1.85 | k141_102_65 or k141_64_151 | -
FAO1: Fatty acid oxidation (tetradecanoate) | ATP + 7 Coenzyme A + 6 Flavin adenine dinucleotide oxidized + 6 H2O + 6 Nicotinamide adenine dinucleotide + Tetradecanoate (n-C14:0) => 7 Acetyl-CoA + AMP + 6 Flavin adenine dinucleotide reduced + 6 H+ + 6 Nicotinamide adenine dinucleotide - reduced + Diphosphate | cytosol | - | k141_100_184 and k141_64_90 | -
FAS160: Fatty acid synthase  n C160 | 3 H+ + Malonyl CoA + 2 Nicotinamide adenine dinucleotide phosphate - reduced + Tetradecanoate (n-C14:0) => CO2 + Coenzyme A + H2O + Hexadecanoate (n-C16:0) + 2 Nicotinamide adenine dinucleotide phosphate | cytosol | 2.3.1.85 | k141_64_151 | -
FAO2: Fatty acid oxidation (n-C16:0) | ATP + 8 Coenzyme A + 7 Flavin adenine dinucleotide oxidized + 7 H2O + Hexadecanoate (n-C16:0) + 7 Nicotinamide adenine dinucleotide => 8 Acetyl-CoA + AMP + 7 Flavin adenine dinucleotide reduced + 7 H+ + 7 Nicotinamide adenine dinucleotide - reduced + Diphosphate | cytosol | - | k141_100_184 and k141_64_90 | -
FAS180: Fatty acid synthase  n C180 | 3 H+ + Hexadecanoate (n-C16:0) + Malonyl CoA + 2 Nicotinamide adenine dinucleotide phosphate - reduced => CO2 + Coenzyme A + H2O + 2 Nicotinamide adenine dinucleotide phosphate + Octadecanoate (n-C18:0) | cytosol | 2.3.1.85 | k141_64_151 | -
FAO3: Fatty acid oxidation (octadecanoate) | ATP + 9 Coenzyme A + 8 Flavin adenine dinucleotide oxidized + 8 H2O + 8 Nicotinamide adenine dinucleotide + Octadecanoate (n-C18:0) => 9 Acetyl-CoA + AMP + 8 Flavin adenine dinucleotide reduced + 8 H+ + 8 Nicotinamide adenine dinucleotide - reduced + Diphosphate | cytosol | - | k141_100_184 and k141_64_90 | -
FAS181: Fatty acid synthase  n C181 | 4 H+ + Hexadecanoate (n-C16:0) + Malonyl CoA + 3 Nicotinamide adenine dinucleotide phosphate - reduced + O2 => CO2 + Coenzyme A + 3 H2O + 3 Nicotinamide adenine dinucleotide phosphate + Octadecenoate (n-C18:1) | cytosol | - | k141_64_151 | -
FAO10 | ATP + 9 Coenzyme A + 7 Flavin adenine dinucleotide oxidized + 8 H2O + 8 Nicotinamide adenine dinucleotide + Octadecenoate (n-C18:1) => 9 Acetyl-CoA + AMP + 7 Flavin adenine dinucleotide reduced + 8 H+ + 8 Nicotinamide adenine dinucleotide - reduced + Diphosphate | cytosol | - | k141_100_184 and k141_64_90 | -
FAS161: Fatty acid synthase  n C161 | 4 H+ + Malonyl CoA + 3 Nicotinamide adenine dinucleotide phosphate - reduced + O2 + Tetradecanoate (n-C14:0) => CO2 + Coenzyme A + 3 H2O + Hexadecenoate (n-C16:1) + 3 Nicotinamide adenine dinucleotide phosphate | cytosol | - | k141_64_151 | -
FAO11 | ATP + 8 Coenzyme A + 6 Flavin adenine dinucleotide oxidized + 7 H2O + Hexadecenoate (n-C16:1) + 7 Nicotinamide adenine dinucleotide => 8 Acetyl-CoA + AMP + 6 Flavin adenine dinucleotide reduced + 7 H+ + 7 Nicotinamide adenine dinucleotide - reduced + Diphosphate | cytosol | - | k141_100_184 and k141_64_90 | -
HMR_0188: Long-Chain-Fatty-Acid Coenzyme A Ligase | ATP + Coenzyme A + Dodecanoate (n-C12:0) => AMP + Dodecanoyl-CoA (n-C12:0CoA) + Diphosphate | cytosol | - | k141_37_167 or k141_41_43 or k141_64_109 | -
ACOAD26f: Acyl CoA dehydrogenase  acyl CoA dehydrogenase  oleicyl CoA   C181d9 | Flavin adenine dinucleotide oxidized + Octadecenoyl-CoA (n-C18:1CoA) <=> Flavin adenine dinucleotide reduced + Trans cis octadeca 2 9 dienoyl CoA | cytosol | - | k141_51_32 | -
ECOAH29: 3 hydroxyacyl CoA dehydratase  3 hydroxy  9Z  octadecenyl CoA | S 3 hydroxy 9Z octadecenyl CoA <=> H2O + Trans cis octadeca 2 9 dienoyl CoA | cytosol | - | k141_52_5 or k141_75_161 | -
ECOAH25: 3 hydroxyacyl CoA dehydratase  3 hydroxy  11Z  octadecenyl CoA | 3 hydroxy 11Z octadecenyl CoA <=> H2O + Trans cis octadeca 2 11 dienoyl CoA | cytosol | - | k141_52_5 or k141_75_161 | -
ACOAD22f: Acyl CoA dehydrogenase  vaccenyl CoA | Flavin adenine dinucleotide oxidized + Vaccenyl coenzyme A <=> Flavin adenine dinucleotide reduced + Trans cis octadeca 2 11 dienoyl CoA | cytosol | - | k141_51_32 | -
ECOAH26: 3 hydroxyacyl CoA dehydratase  3 hydroxy  9Z  hexadecenyl CoA | S 3 hydroxy 9Z hexadecenyl CoA <=> H2O + (E)-hexadec-2-enoyl-CoA | cytosol | - | k141_52_5 or k141_75_161 | -
ACOAD23f: Acyl CoA dehydrogenase  cis hexadec 9 enoyl CoA | Flavin adenine dinucleotide oxidized + Hexadecenoyl-CoA (n-C16:1CoA) <=> Flavin adenine dinucleotide reduced + (E)-hexadec-2-enoyl-CoA | cytosol | - | k141_51_32 | -
ECOAH27: 3 hydroxyacyl CoA dehydratase  3 hydroxy  7Z  tetradecenyl CoA | S 3 hydroxy 7Z tetradecenyl CoA <=> H2O + Trans cis tetradeca 2 7 dienoyl CoA | cytosol | - | k141_52_5 or k141_75_161 | -
ACOAD24f: Acyl CoA dehydrogenase  cis tetradec 7 enoyl CoA | Flavin adenine dinucleotide oxidized + Tetradecenoyl-CoA (n-C14:1CoA) <=> Flavin adenine dinucleotide reduced + Trans cis tetradeca 2 7 dienoyl CoA | cytosol | - | k141_51_32 | -
ECOAH28: 3 hydroxyacyl CoA dehydratase  3 hydroxy  5Z  dodedecenyl CoA | S 3 hydroxy 5Z dodedecenyl CoA <=> Trans cis dodedeca 2 5 dienoyl CoA + H2O | cytosol | - | k141_52_5 or k141_75_161 | -
ACOAD25f: Acyl CoA dehydrogenase  cis dodedec 5 enoyl CoA  C121d5 | Cis dodedec 5 enoyl CoA + Flavin adenine dinucleotide oxidized + H+ <=> Trans cis dodedeca 2 5 dienoyl CoA + Flavin adenine dinucleotide reduced | cytosol | - | k141_51_32 | -
ECOAH30: 3 hydroxyacyl CoA dehydratase  3 hydroxy  7Z  hexadecenyl CoA | S 3 hydroxy 7Z hexadecenyl CoA <=> H2O + Trans cis hexadeca 2 7 dienoyl CoA | cytosol | - | k141_52_5 or k141_75_161 | -
ACOAD27f: Acyl CoA dehydrogenase  cis hexadec 7 enoyl CoA | Flavin adenine dinucleotide oxidized + Cis hexadec 7 enoyl CoA <=> Flavin adenine dinucleotide reduced + Trans cis hexadeca 2 7 dienoyl CoA | cytosol | - | k141_51_32 | -
ECOAH31: 3 hydroxyacyl CoA dehydratase  3 hydroxy  5Z  tetradecenyl CoA | 3-hydroxy-(5Z)-dodecenoyl-CoA <=> H2O + Trans cis tetradeca 2 5 dienoyl CoA | cytosol | - | k141_52_5 or k141_75_161 | -
ACOAD28f: Acyl CoA dehydrogenase  cis tetradec 5 enoyl CoA | Flavin adenine dinucleotide oxidized + Cis tetradec 5 enoyl CoATetradecenoyl CoA n C141d5CoA <=> Flavin adenine dinucleotide reduced + Trans cis tetradeca 2 5 dienoyl CoA | cytosol | - | k141_51_32 | -
ECOAH32: 3 hydroxyacyl CoA dehydratase  3 hydroxy  6Z  octadecenyl CoA | S 3 hydroxy 6Z octadecenyl CoA <=> H2O + Trans cis octadeca 2 6 dienoyl CoA | cytosol | - | k141_52_5 or k141_75_161 | -
ACOAD29f: Acyl CoA dehydrogenase  petroselenyl CoA | Flavin adenine dinucleotide oxidized + Petroselenic coenzyme A + 2 H+ <=> Flavin adenine dinucleotide reduced + Trans cis octadeca 2 6 dienoyl CoA | cytosol | - | k141_51_32 | -
ECOAH33: 3 hydroxyacyl CoA dehydratase  3 hydroxy  4Z  hexadecenyl CoA | S 3 hydroxy 4Z hexadecenyl CoA <=> H2O + Trans cis hexadeca 2 4 dienoyl CoA | cytosol | - | k141_52_5 or k141_75_161 | -
ACOAD30f: Acyl CoA dehydrogenase  cis hexadec 4 enoyl CoA | Flavin adenine dinucleotide oxidized + Cis hexadec 4 enoyl CoA + H+ <=> Flavin adenine dinucleotide reduced + Trans cis hexadeca 2 4 dienoyl CoA | cytosol | - | k141_51_32 | -
ECOAH34: 3 hydroxyacyl CoA dehydratase  3 hydroxy  9Z 12Z  octadec dienyl CoA | S 3 hydroxy 9Z 12Z octadecedienyl CoA <=> H2O + Trans cis cis octadeca 2 9 12 trienoyl CoA | cytosol | - | k141_52_5 or k141_75_161 | -
ACOAD31f: Acyl CoA dehydrogenase  linoleic coenzyme A | Flavin adenine dinucleotide oxidized + Linoleic coenzyme A <=> Flavin adenine dinucleotide reduced + Trans cis cis octadeca 2 9 12 trienoyl CoA + 2 H+ | cytosol | - | k141_51_32 | -
ECOAH35: 3 hydroxyacyl CoA dehydratase  3 hydroxy  7Z 10Z  hexadec dienyl CoA | 3-hydroxy-(7Z,10Z)-hexadecadienoyl-CoA <=> H2O + Trans cis cis hexadeca 2 7 10 trienoyl CoA | cytosol | - | k141_52_5 or k141_75_161 | -
ACOAD32f: Acyl CoA dehydrogenase  cis cis hexadec 7 10 dienoyl CoA | Flavin adenine dinucleotide oxidized + Cis cis hexadec 7 10 dienoyl CoA <=> Flavin adenine dinucleotide reduced + Trans cis cis hexadeca 2 7 10 trienoyl CoA | cytosol | - | k141_51_32 | -
ECOAH36: 3 hydroxyacyl CoA dehydratase  3 hydroxy  5Z 8Z  tetradec dienyl CoA | S 3 hydroxy 5Z 8Z tetradecedienyl CoA <=> H2O + Trans cis cis tetradec 2 5 8 trienoyl CoA | cytosol | - | k141_52_5 or k141_75_161 | -
ACOAD33f: Acyl CoA dehydrogenase  cis cis tetradec 5 8 dienoyl CoA | Flavin adenine dinucleotide oxidized + Cis cis tetradec 5 8 dienoyl CoA <=> Flavin adenine dinucleotide reduced + Trans cis cis tetradec 2 5 8 trienoyl CoA | cytosol | - | k141_51_32 | -
ECOAH37: 3 hydroxyacyl CoA dehydratase  3 hydroxy  6Z  dodedecenyl CoA | S 3 hydroxy 6Z dodedecenyl CoA <=> Trans cis dodedec 2 6 dienoyl CoA + H2O | cytosol | - | k141_52_5 or k141_75_161 | -
ECOAH38: 3 hydroxyacyl CoA dehydratase  3 hydroxy  4Z  decenyl CoA | 3 Hydroxy 4Z decenoyl CoA <=> 2 trans 4 cis decadienoyl CoA + H2O | cytosol | - | k141_52_5 or k141_75_161 | -
24DECOAR: 2 4 dienoyl CoA reductase | 2 trans 4 cis decadienoyl CoA + H+ + Nicotinamide adenine dinucleotide phosphate - reduced => Trans-Dec-2-enoyl-CoA + Nicotinamide adenine dinucleotide phosphate | cytosol | - | k141_108_467 | -
ACOAD34f: Acyl CoA dehydrogenase  4 cis decenoyl CoA | 4 cis decenoyl CoA + Flavin adenine dinucleotide oxidized + 2 H+ <=> 2 trans 4 cis decadienoyl CoA + Flavin adenine dinucleotide reduced | cytosol | - | k141_51_32 | -
FACOAL141: Fatty acid  CoA ligase  tetradecenoate | ATP + Coenzyme A + Tetradecenoate (n-C14:1) => AMP + Diphosphate + Tetradecenoyl-CoA (n-C14:1CoA) | cytosol | 6.2.1.3 | k141_37_167 or k141_41_43 or k141_64_109 | -
FACOAL181d11tpp: Fatty acid CoA ligase  octadecenoate transport via vectoral Co A coupling | ATP [cytosol] + Coenzyme A [cytosol] + H+ [periplasm] + Vaccenic acid [periplasm] => AMP [cytosol] + H+ [cytosol] + Diphosphate [cytosol] + Vaccenyl coenzyme A [cytosol] | several | - | k141_37_167 | -
HMR_0260: Palmitoyl Coenzyme A Hydrolase | H2O + Vaccenyl coenzyme A => Coenzyme A + H+ + Vaccenic acid | cytosol | - | k141_105_42 | -
FACOAL181d6t2pp: Fatty acid CoA ligase  petroselenic acid transport via vectoral Co A coupling | ATP [cytosol] + Coenzyme A [cytosol] + H+ [periplasm] + Petroselaidic acid [periplasm] => AMP [cytosol] + H+ [cytosol] + Diphosphate [cytosol] + Petroselenic coenzyme A [cytosol] | several | - | k141_37_167 | -
FACOAL182t2pp: Fatty acid CoA ligase  linoleic acid transport via vectoral Co A coupling | ATP [cytosol] + Coenzyme A [cytosol] + H+ [periplasm] + Linoleic acid (all cis C18:2) n-6 [periplasm] => AMP [cytosol] + H+ [cytosol] + Linoleic coenzyme A [cytosol] + Diphosphate [cytosol] | several | - | k141_37_167 | -
FACOAE1829Z12Z: Linoleoyl-CoA hydrolase (18:2(9Z,12Z)) | H2O + Linoleic coenzyme A => Coenzyme A + H+ + Linoleic acid (all cis C18:2) n-6 | cytosol | 3.1.2.2 | k141_105_42 | -
FACOAL60i: Fatty acid  CoA ligase  hexanoate | ATP + Coenzyme A + Hexanoate (n-C6:0) => AMP + Hexanoyl-CoA (n-C6:0CoA) + Diphosphate | cytosol | - | k141_37_167 | -
FACOAL70t2pp: Fatty acid  CoA ligase  heptanoate transport via vectoral Co A coupling | ATP [cytosol] + Coenzyme A [cytosol] + H+ [periplasm] + Heptanoate [periplasm] => AMP [cytosol] + H+ [cytosol] + Heptanoyl-COA [cytosol] + Diphosphate [cytosol] | several | - | k141_37_167 | -
ACOAD10f: Acyl CoA dehydrogenase  heptanoyl CoA | Flavin adenine dinucleotide oxidized + Heptanoyl-COA + 2 H+ <=> Flavin adenine dinucleotide reduced + Hep 2 enoyl CoA | cytosol | - | k141_51_32 | -
ECOAH14: 3 hydroxyacyl CoA dehydratase  3 hydroxyheptanoyl CoA | H2O + Hep 2 enoyl CoA <=> 3 Hydroxyheptanoyl CoA | cytosol | - | k141_52_5 or k141_75_161 | -
HACD10i: 3 hydroxyacyl CoA dehydrogenase   3 oxoheptaryl CoA | 3 Hydroxyheptanoyl CoA + Nicotinamide adenine dinucleotide => 3 oxoheptanoyl CoA + H+ + Nicotinamide adenine dinucleotide - reduced | cytosol | - | k141_52_5 | -
KAT10: Acetyl CoA C acyltransferase  3 oxoheptaryl CoA | 3 oxoheptanoyl CoA + Coenzyme A => Acetyl-CoA + Pentanoyl-CoA | cytosol | - | k141_52_6 or k141_68_28 | -
FACOAE50: Fatty acid CoA thioesterase  pentanoate | H2O + Pentanoyl-CoA => Coenzyme A + H+ + Pentanoate | cytosol | - | k141_105_42 | -
FACOAL50i: Fatty acid  CoA ligase  pentanoate | ATP + Coenzyme A + Pentanoate => AMP + Diphosphate + Pentanoyl-CoA | cytosol | - | k141_37_167 | -
FACOAE70: Fatty acid CoA thioesterase  heptanoate | H2O + Heptanoyl-COA => Coenzyme A + H+ + Heptanoate | cytosol | - | k141_105_42 | -
FACOAL_70_c: Acyl-CoA synthetase (7:0) | ATP + Coenzyme A + Heptanoate => AMP + Heptanoyl-COA + Diphosphate | cytosol | - | k141_37_167 | -
FACOAL90t2pp: Fatty acid  CoA ligase  nonanoic acid transport via vectoral Co A coupling | ATP [cytosol] + Coenzyme A [cytosol] + H+ [periplasm] + Nonanoate [periplasm] => AMP [cytosol] + H+ [cytosol] + Nonanoyl CoA [cytosol] + Diphosphate [cytosol] | several | - | k141_37_167 | -
ACOAD11f: Acyl CoA dehydrogenase  nonanoyl CoA | Flavin adenine dinucleotide oxidized + Nonanoyl CoA <=> Flavin adenine dinucleotide reduced + Nona 2 enoyl CoA + 2 H+ | cytosol | - | k141_51_32 | -
ECOAH15: 3 hydroxyacyl CoA dehydratase  3 hydroxynonanoyl CoA | H2O + Nona 2 enoyl CoA <=> 3 Hydroxynonanoyl CoA | cytosol | - | k141_52_5 or k141_75_161 | -
HACD11i: 3 hydroxyacyl CoA dehydrogenase  3 oxononaryl CoA | 3 Hydroxynonanoyl CoA + Nicotinamide adenine dinucleotide => 3 Oxononanoyl CoA + H+ + Nicotinamide adenine dinucleotide - reduced | cytosol | - | k141_52_5 | -
KAT11: Acetyl CoA C acyltransferase  3 oxononaryl CoA | 3 Oxononanoyl CoA + Coenzyme A => Acetyl-CoA + Heptanoyl-COA | cytosol | - | k141_52_6 or k141_68_28 | -
FACOAE90: Fatty acid CoA thioesterase  nonanoate | H2O + Nonanoyl CoA => Coenzyme A + H+ + Nonanoate | cytosol | - | k141_105_42 | -
FACOAL90i: Fatty acid  CoA ligase  nonanoic acid | ATP + Coenzyme A + Nonanoate => AMP + Nonanoyl CoA + Diphosphate | cytosol | - | k141_37_167 | -
FACOALP100t2pp: Fatty acid  CoA ligase  Phenyl decanoate transport via vectoral Co A coupling | ATP [cytosol] + Coenzyme A [cytosol] + H+ [periplasm] + 10 Phenyldecanoic acid [periplasm] => AMP [cytosol] + H+ [cytosol] + Phenyl Decanoyl CoA Phe C100CoA [cytosol] + Diphosphate [cytosol] | several | - | k141_37_167 | -
ACOAD12f: Acyl CoA dehydrogenase  Phenyldecanoyl CoA | Flavin adenine dinucleotide oxidized + Phenyl Decanoyl CoA Phe C100CoA + 2 H+ <=> Flavin adenine dinucleotide reduced + Phenyl deca 2 enoyl CoA | cytosol | - | k141_51_32 | -
ECOAH16: 3 hydroxyacyl CoA dehydratase  3 hydroxyphenyldecanoyl CoA | H2O + Phenyl deca 2 enoyl CoA <=> 3 Hydroxyphenyldecanoyl CoA | cytosol | - | k141_52_5 or k141_75_161 | -
HACD12i: 3 hydroxyacyl CoA dehydrogenase  3 oxophenydecanoyl CoA | 3 Hydroxyphenyldecanoyl CoA + Nicotinamide adenine dinucleotide => 3 Oxophenyldecanoyl CoA + H+ + Nicotinamide adenine dinucleotide - reduced | cytosol | - | k141_52_5 | -
KAT12: Acetyl CoA C acyltransferase  3 oxophenyldecanoyl CoA | 3 Oxophenyldecanoyl CoA + Coenzyme A => Acetyl-CoA + Phenyl Octanoyl CoA Phe C80CoA | cytosol | - | k141_52_6 | -
ACOAD14f: Acyl CoA dehydrogenase  Phenyloctanoyl CoA | Flavin adenine dinucleotide oxidized + Phenyl Octanoyl CoA Phe C80CoA + 2 H+ <=> Flavin adenine dinucleotide reduced + Phenyl octa 2 enoyl CoA | cytosol | - | k141_51_32 | -
ECOAH18: 3 hydroxyacyl CoA dehydratase  3 hydroxyphenyloctanoyl CoA | H2O + Phenyl octa 2 enoyl CoA <=> 3 Hydroxyphenyloctanoyl CoA | cytosol | - | k141_52_5 or k141_75_161 | -
HACD14i: 3 hydroxyacyl CoA dehydrogenase  3 oxophenyoctanoyl CoA | 3 Hydroxyphenyloctanoyl CoA + Nicotinamide adenine dinucleotide => 3 Oxophenyloctanoyl CoA + H+ + Nicotinamide adenine dinucleotide - reduced | cytosol | - | k141_52_5 | -
KAT14: Acetyl CoA C acyltransferase  3 oxophenyloctanoyl CoA | 3 Oxophenyloctanoyl CoA + Coenzyme A => Acetyl-CoA + Phenyl Hexanoyl CoA Phe C160CoA | cytosol | - | k141_52_6 | -
ACOAD16f: Acyl CoA dehydrogenase  Phenylhexanoyl CoA | Flavin adenine dinucleotide oxidized + Phenyl Hexanoyl CoA Phe C160CoA + 2 H+ <=> Flavin adenine dinucleotide reduced + Phenyl hexa 2 enoyl CoA | cytosol | - | k141_51_32 | -
ECOAH20: 3 hydroxyacyl CoA dehydratase  3 hydroxyphenylhexanoyl CoA | H2O + Phenyl hexa 2 enoyl CoA <=> 3 Hydroxyphenylhexanoyl CoA | cytosol | - | k141_52_5 or k141_75_161 | -
HACD16i: 3 hydroxyacyl CoA dehydrogenase  3 oxophenyhexanoyl CoA | 3 Hydroxyphenylhexanoyl CoA + Nicotinamide adenine dinucleotide => 3 Oxophenylhexanoyl CoA + H+ + Nicotinamide adenine dinucleotide - reduced | cytosol | - | k141_52_5 | -
KAT16: Acetyl CoA C acyltransferase  3 oxophenylhexanoyl CoA | 3 Oxophenylhexanoyl CoA + Coenzyme A => Acetyl-CoA + 4 Phenyl butyryl CoA Phe C4CoA | cytosol | - | k141_52_6 | -
ACOAD18f: Acyl CoA dehydrogenase  Phenylbutyryl CoA | Flavin adenine dinucleotide oxidized + 4 Phenyl butyryl CoA Phe C4CoA + 2 H+ <=> Flavin adenine dinucleotide reduced + 4 Phenyl but 2 enoyl CoA | cytosol | - | k141_51_32 | -
ECOAH22: 3 hydroxyacyl CoA dehydratase  3 hydroxyphenylbutyryl CoA | H2O + 4 Phenyl but 2 enoyl CoA <=> 3 Hydroxyphenylbutanoyl CoA | cytosol | - | k141_52_5 or k141_75_161 | -
HACD18i: 3 hydroxyacyl CoA dehydrogenase  3 oxophenybutyryl CoA | 3 Hydroxyphenylbutanoyl CoA + Nicotinamide adenine dinucleotide => 3 Oxophenylbutanoyl CoA + H+ + Nicotinamide adenine dinucleotide - reduced | cytosol | - | k141_52_5 | -
KAT18: Acetyl CoA C acyltransferase  3 oxophenylbutyryl CoA | 3 Oxophenylbutanoyl CoA + Coenzyme A => Acetyl-CoA + Phenylacetyl-CoA | cytosol | - | k141_52_6 | -
FACOALP50t2pp: Fatty acid  CoA ligase  Phenyl pentanoate transport via vectoral Co A coupling | ATP [cytosol] + Coenzyme A [cytosol] + H+ [periplasm] + 5 phenylvaleric acid [periplasm] => AMP [cytosol] + H+ [cytosol] + Diphosphate [cytosol] + Phenyl Pentanoyl CoA Phe C50CoA [cytosol] | several | - | k141_37_167 | -
ACOAD17f: Acyl CoA dehydrogenase  Phenylpentanoyl CoA | Flavin adenine dinucleotide oxidized + Phenyl Pentanoyl CoA Phe C50CoA + 2 H+ <=> Flavin adenine dinucleotide reduced + Phenyl pent 2 enoyl CoA | cytosol | - | k141_51_32 | -
ECOAH21: 3 hydroxyacyl CoA dehydratase  3 hydroxyphenylpentanoyl CoA | H2O + Phenyl pent 2 enoyl CoA <=> 3 Hydroxyphenylpentanoyl CoA | cytosol | - | k141_52_5 or k141_75_161 | -
HACD17i: 3 hydroxyacyl CoA dehydrogenase  3 oxophenypentanoyl CoA | 3 Hydroxyphenylpentanoyl CoA + Nicotinamide adenine dinucleotide => 3 Oxophenylpentanoyl CoA + H+ + Nicotinamide adenine dinucleotide - reduced | cytosol | - | k141_52_5 | -
KAT17: Acetyl CoA C acyltransferase  3 oxophenylpentaoyl CoA | 3 Oxophenylpentanoyl CoA + Coenzyme A => Acetyl-CoA + 3 Phenyl propionyl CoA Phe C30 CoA | cytosol | - | k141_52_6 | -
ACOAD19f: Acyl CoA dehydrogenase  Phenylpropionyl CoA | Flavin adenine dinucleotide oxidized + 3 Phenyl propionyl CoA Phe C30 CoA + 2 H+ <=> Cinnamoyl CoA + Flavin adenine dinucleotide reduced | cytosol | - | k141_51_32 | -
CINNMCOAH: Cinnamoyl CoA Hydrolase | Cinnamoyl CoA + H2O => Trans-Cinnamate + Coenzyme A + H+ | cytosol | - | - | -
FACOALP60t2pp: Fatty acid  CoA ligase  Phenyl hexanoate transport via vectoral Co A coupling | ATP [cytosol] + Coenzyme A [cytosol] + H+ [periplasm] + 6 Phenylhexanoic acid [periplasm] => AMP [cytosol] + H+ [cytosol] + Phenyl Hexanoyl CoA Phe C160CoA [cytosol] + Diphosphate [cytosol] | several | - | k141_37_167 | -
FACOALP70t2pp: Fatty acid  CoA ligase  Phenyl heptanoate transport via vectoral Co A coupling | ATP [cytosol] + Coenzyme A [cytosol] + H+ [periplasm] + 7 Phenylheptanoic acid [periplasm] => AMP [cytosol] + H+ [cytosol] + Phenyl Heptanoyl CoA Phe C70CoA [cytosol] + Diphosphate [cytosol] | several | - | k141_37_167 | -
ACOAD15f: Acyl CoA dehydrogenase  Phenylheptanoyl CoA | Flavin adenine dinucleotide oxidized + Phenyl Heptanoyl CoA Phe C70CoA + 2 H+ <=> Flavin adenine dinucleotide reduced + Phenyl hepta 2 enoyl CoA | cytosol | - | k141_51_32 | -
ECOAH19: 3 hydroxyacyl CoA dehydratase  3 hydroxyphenylheptanoyl CoA | H2O + Phenyl hepta 2 enoyl CoA <=> 3 Hydroxyphenylheptanoyl CoA | cytosol | - | k141_52_5 or k141_75_161 | -
HACD15i: 3 hydroxyacyl CoA dehydrogenase  3 oxophenyheptanoyl CoA | 3 Hydroxyphenylheptanoyl CoA + Nicotinamide adenine dinucleotide => 3 Oxophenylheptanoyl CoA + H+ + Nicotinamide adenine dinucleotide - reduced | cytosol | - | k141_52_5 | -
KAT15: Acetyl CoA C acyltransferase  3 oxophenylheptanoyl CoA | 3 Oxophenylheptanoyl CoA + Coenzyme A => Acetyl-CoA + Phenyl Pentanoyl CoA Phe C50CoA | cytosol | - | k141_52_6 | -
FACOALP80t2pp: Fatty acid  CoA ligase  Phenyl octanoate transport via vectoral Co A coupling | ATP [cytosol] + Coenzyme A [cytosol] + H+ [periplasm] + 8 Phenyloctanoic acid [periplasm] => AMP [cytosol] + H+ [cytosol] + Phenyl Octanoyl CoA Phe C80CoA [cytosol] + Diphosphate [cytosol] | several | - | k141_37_167 | -
FACOALP90t2pp: Fatty acid  CoA ligase  Phenyl nonanoate transport via vectoral Co A coupling | ATP [cytosol] + Coenzyme A [cytosol] + H+ [periplasm] + 9 Phenylnonanoic acid [periplasm] => AMP [cytosol] + H+ [cytosol] + Phenyl nonanoyl CoA Phe C90CoA [cytosol] + Diphosphate [cytosol] | several | - | k141_37_167 | -
ACOAD13f: Acyl CoA dehydrogenase  Phenylnonanoyl CoA | Flavin adenine dinucleotide oxidized + Phenyl nonanoyl CoA Phe C90CoA + 2 H+ <=> Flavin adenine dinucleotide reduced + Phenyl nona 2 enoyl CoA | cytosol | - | k141_51_32 | -
ECOAH17: 3 hydroxyacyl CoA dehydratase  3 hydroxyphenylnonanoyl CoA | H2O + Phenyl nona 2 enoyl CoA <=> 3 Hydroxyphenylnonanoyl CoA | cytosol | - | k141_52_5 or k141_75_161 | -
HACD13i: 3 hydroxyacyl CoA dehydrogenase  3 oxophenynonanoyl CoA | 3 Hydroxyphenylnonanoyl CoA + Nicotinamide adenine dinucleotide => 3 Oxophenylnonanoyl CoA + H+ + Nicotinamide adenine dinucleotide - reduced | cytosol | - | k141_52_5 | -
KAT13: Acetyl CoA C acyltransferase  3 oxophenylnonanoyl CoA | 3 Oxophenylnonanoyl CoA + Coenzyme A => Acetyl-CoA + Phenyl Heptanoyl CoA Phe C70CoA | cytosol | - | k141_52_6 | -
FACOALT60t2pp: Fatty acid  CoA ligase  6 acetylthiohexanoate transport via vectoral Co A coupling | 6 acetylthiohexanoic acid [periplasm] + ATP [cytosol] + Coenzyme A [cytosol] + H+ [periplasm] => 6 Acetylthiohexanoyl CoA [cytosol] + AMP [cytosol] + H+ [cytosol] + Diphosphate [cytosol] | several | - | k141_37_167 | -
ACOAD20f: Acyl CoA dehydrogenase  6 acetylthiohexanoyl CoA | 6 Acetylthiohexanoyl CoA + Flavin adenine dinucleotide oxidized + 2 H+ <=> 6 acetylthiohex 2 enoyl CoA + Flavin adenine dinucleotide reduced | cytosol | - | k141_51_32 | -
ECOAH23: 3 hydroxyacyl CoA dehydratase  3 hydroxy 6 acetylthiohexanoyl CoA | 6 acetylthiohex 2 enoyl CoA + H2O <=> 3 Hydroxy 6 acetylthiohexanoyl CoA | cytosol | - | k141_52_5 or k141_75_161 | -
HACD19i: 3 hydroxyacyl CoA dehydrogenase  3 oxo 6acetylthiohexanoyl CoA | 3 Hydroxy 6 acetylthiohexanoyl CoA + Nicotinamide adenine dinucleotide => 3 Oxo 6 acetylthiohexanoyl CoA + H+ + Nicotinamide adenine dinucleotide - reduced | cytosol | - | k141_52_5 | -
KAT19: Acetyl CoA C acyltransferase  3 oxo 6 acetylthiohexanoyl CoA | 3 Oxo 6 acetylthiohexanoyl CoA + Coenzyme A => 4 Acetylthiobutanoyl CoA + Acetyl-CoA | cytosol | - | k141_52_6 or k141_68_28 | -
ACOAD21f: Acyl CoA dehydrogenase  4 acetylthiobutanoyl CoA | 4 Acetylthiobutanoyl CoA + Flavin adenine dinucleotide oxidized + 2 H+ <=> 4 acetylthiobut 2 enoyl CoA + Flavin adenine dinucleotide reduced | cytosol | - | k141_51_32 | -
ECOAH24: 3 hydroxyacyl CoA dehydratase  3 hydroxy 4 acetylthiobutanoyl CoA | 4 acetylthiobut 2 enoyl CoA + H2O <=> 3 Hydroxy 4 acetylthiobutanyl CoA | cytosol | - | k141_52_5 or k141_75_161 | -
HACD20i: 3 hydroxyacyl CoA dehydrogenase  3 oxo  11Z  octadecenyl CoA | 3 hydroxy 11Z octadecenyl CoA + Nicotinamide adenine dinucleotide => 3 oxo 11Z octadecenyl CoA + H+ + Nicotinamide adenine dinucleotide - reduced | cytosol | - | k141_52_5 | -
KAT20: Acetyl CoA C acyltransferase  cis hexadec 9 enoyl CoA | 3 oxo 11Z octadecenyl CoA + Coenzyme A => Acetyl-CoA + Hexadecenoyl-CoA (n-C16:1CoA) | cytosol | - | k141_52_6 or k141_68_28 | -
HACD21i: 3 hydroxyacyl CoA dehydrogenase  3 oxo  9Z  hexadecenyl CoA | S 3 hydroxy 9Z hexadecenyl CoA + Nicotinamide adenine dinucleotide => 3 oxo 9Z hexadecenyl CoA + H+ + Nicotinamide adenine dinucleotide - reduced | cytosol | - | k141_52_5 | -
KAT21: Acetyl CoA C acyltransferase  cis tetradec 7 enoyl CoA | 3 oxo 9Z hexadecenyl CoA + Coenzyme A => Acetyl-CoA + Tetradecenoyl-CoA (n-C14:1CoA) | cytosol | - | k141_52_6 or k141_68_28 | -
HACD22i: 3 hydroxyacyl CoA dehydrogenase  3 oxo  7Z  tetradecenyl CoA | S 3 hydroxy 7Z tetradecenyl CoA + Nicotinamide adenine dinucleotide => 3 oxo 7Z tetradecenyl CoA + H+ + Nicotinamide adenine dinucleotide - reduced | cytosol | - | k141_52_5 | -
KAT22: Acetyl CoA C acyltransferase  cis dodedec 5 enoyl CoA  C121d5 | 3 oxo 7Z tetradecenyl CoA + Coenzyme A => Acetyl-CoA + Cis dodedec 5 enoyl CoA | cytosol | - | k141_52_6 or k141_68_28 | -
HACD23i: 3 hydroxyacyl CoA dehydrogenase  3 oxo  5Z  dodedecenyl CoA | S 3 hydroxy 5Z dodedecenyl CoA + Nicotinamide adenine dinucleotide => 3 oxo 5Z dodedecenyl CoA + H+ + Nicotinamide adenine dinucleotide - reduced | cytosol | - | k141_52_5 | -
KAT23: Acetyl CoA C acyltransferase  cis dec 3 enoyl CoA  C101d3 | 3 oxo 5Z dodedecenyl CoA + Coenzyme A => Acetyl-CoA + 1-decanoyl-CoA | cytosol | - | k141_52_6 or k141_68_28 | -
23CTI1: Decenyl coa cis trans isomerization  cis dec 3 enoyl CoA | 1-decanoyl-CoA => Trans-Dec-2-enoyl-CoA + H+ | cytosol | - | k141_52_5 | -
HACD24i: 3 hydroxyacyl CoA dehydrogenase  3 oxo  9Z  octadecenyl CoA | S 3 hydroxy 9Z octadecenyl CoA + Nicotinamide adenine dinucleotide => 3 oxo 9Z octadecenyl CoA + H+ + Nicotinamide adenine dinucleotide - reduced | cytosol | - | k141_52_5 | -
KAT24: Acetyl CoA C acyltransferase  cis hexadec 7 enoyl CoA | 3 oxo 9Z octadecenyl CoA + Coenzyme A => Acetyl-CoA + Cis hexadec 7 enoyl CoA | cytosol | - | k141_52_6 or k141_68_28 | -
HACD25i: 3 hydroxyacyl CoA dehydrogenase  3 oxo  7Z  hexadecenyl CoA | S 3 hydroxy 7Z hexadecenyl CoA + Nicotinamide adenine dinucleotide => 3 oxo 7Z hexadecenyl CoA + H+ + Nicotinamide adenine dinucleotide - reduced | cytosol | - | k141_52_5 | -
KAT25: Acetyl CoA C acyltransferase  cis tetradec 5 enoyl CoA | 3 oxo 7Z hexadecenyl CoA + Coenzyme A => Acetyl-CoA + Cis tetradec 5 enoyl CoATetradecenoyl CoA n C141d5CoA | cytosol | - | k141_52_6 or k141_68_28 | -
HACD26i: 3 hydroxyacyl CoA dehydrogenase  3 oxo  5Z  tetradecenyl CoA | 3-hydroxy-(5Z)-dodecenoyl-CoA + Nicotinamide adenine dinucleotide => 3 oxo 5Z tetradecenyl CoA + H+ + Nicotinamide adenine dinucleotide - reduced | cytosol | - | k141_52_5 | -
KAT26: Acetyl CoA C acyltransferase  cis dodedec 3 enoyl CoA  C121d3 | 3 oxo 5Z tetradecenyl CoA + Coenzyme A => Acetyl-CoA + Cis dodedec 3 enoyl CoAdodedecenoyl CoA n C121d3CoA | cytosol | - | k141_52_6 or k141_68_28 | -
23CTI2: Dodecenyl coa cis trans isomerization  cis dodec 3 enoyl CoA | Cis dodedec 3 enoyl CoAdodedecenoyl CoA n C121d3CoA => Trans-Dodec-2-enoyl-CoA | cytosol | - | k141_52_5 | -
HACD27i: 3 hydroxyacyl CoA dehydrogenase  3 oxo  6Z  octadecenyl CoA | S 3 hydroxy 6Z octadecenyl CoA + Nicotinamide adenine dinucleotide => 3 oxo 6Z octadecenyl CoA + H+ + Nicotinamide adenine dinucleotide - reduced | cytosol | - | k141_52_5 | -
KAT27: Acetyl CoA C acyltransferase  cis hexadec 4 enoyl CoA | 3 oxo 6Z octadecenyl CoA + Coenzyme A => Acetyl-CoA + Cis hexadec 4 enoyl CoA | cytosol | - | k141_52_6 or k141_68_28 | -
HACD28i: 3 hydroxyacyl CoA dehydrogenase  3 oxo  4Z  hexadecenyl CoA | S 3 hydroxy 4Z hexadecenyl CoA + Nicotinamide adenine dinucleotide => 3 oxo 4Z hexadecenyl CoA + H+ + Nicotinamide adenine dinucleotide - reduced | cytosol | - | k141_52_5 | -
KAT28: Acetyl CoA C acyltransferase  cis tetradec 2 enoyl CoA | 3 oxo 4Z hexadecenyl CoA + Coenzyme A => Acetyl-CoA + Cis tetradec 2 enoyl CoATetradecenoyl CoA n C141 2Z CoA | cytosol | - | k141_52_6 or k141_68_28 | -
CTI1: Cis trans enoyl CoA isomerase  cis tetradec 2 enoyl CoA | Cis tetradec 2 enoyl CoATetradecenoyl CoA n C141 2Z CoA <=> Trans-Tetradec-2-enoyl-CoA | cytosol | - | - | -
HACD29i: 3 hydroxyacyl CoA dehydrogenase  3 oxo  9Z 12Z  octadec dienyl CoA | S 3 hydroxy 9Z 12Z octadecedienyl CoA + Nicotinamide adenine dinucleotide => 3 oxo 9Z 12Z octadec dienyl CoA + H+ + Nicotinamide adenine dinucleotide - reduced | cytosol | - | k141_52_5 | -
KAT29: Acetyl CoA C acyltransferase  cis cis hexadec 7 10 dienoyl CoA | 3 oxo 9Z 12Z octadec dienyl CoA + Coenzyme A => Acetyl-CoA + Cis cis hexadec 7 10 dienoyl CoA | cytosol | - | k141_52_6 or k141_68_28 | -
HACD30i: 3 hydroxyacyl CoA dehydrogenase  3 oxo  7Z 10Z  hexadec dienyl CoA | 3-hydroxy-(7Z,10Z)-hexadecadienoyl-CoA + Nicotinamide adenine dinucleotide => 3-oxo-(7Z,10Z)-hexadecadienoyl-CoA + H+ + Nicotinamide adenine dinucleotide - reduced | cytosol | - | k141_52_5 | -
KAT30: Acetyl CoA C acyltransferase  cis cis tetradec 5 8 dienoyl CoA | 3-oxo-(7Z,10Z)-hexadecadienoyl-CoA + Coenzyme A => Acetyl-CoA + Cis cis tetradec 5 8 dienoyl CoA | cytosol | - | k141_52_6 or k141_68_28 | -
HACD31i: 3 hydroxyacyl CoA dehydrogenase  3 oxo  5Z 8Z  tetradec dienyl CoA | S 3 hydroxy 5Z 8Z tetradecedienyl CoA + Nicotinamide adenine dinucleotide => 3 oxo 5Z 8Z tetradec dienyl CoA + H+ + Nicotinamide adenine dinucleotide - reduced | cytosol | - | k141_52_5 | -
KAT31: Acetyl CoA C acyltransferase  cis cis dodedec 3 6 dienoyl CoA | 3 oxo 5Z 8Z tetradec dienyl CoA + Coenzyme A => Acetyl-CoA + Cis cis dodedec 3 6 dienoyl CoA | cytosol | - | k141_52_6 or k141_68_28 | -
23CTI3: Cis trans isomerization  cis trans isomerization  3Z 6Z dodec dienoyl CoA | Cis cis dodedec 3 6 dienoyl CoA => Trans cis dodedec 2 6 dienoyl CoA | cytosol | - | k141_52_5 | -
HACD32i: 3 hydroxyacyl CoA dehydrogenase  3 oxo  6Z  dodedecenyl CoA | S 3 hydroxy 6Z dodedecenyl CoA + Nicotinamide adenine dinucleotide => 3 oxo 6Z dodedecenyl CoA + H+ + Nicotinamide adenine dinucleotide - reduced | cytosol | - | k141_52_5 | -
KAT32: Acetyl CoA C acyltransferase  4 cis decenoyl CoA | 3 oxo 6Z dodedecenyl CoA + Coenzyme A => Acetyl-CoA + 4 cis decenoyl CoA | cytosol | - | k141_52_6 or k141_68_28 | -
HACD33i: 3 hydroxyacyl CoA dehydrogenase  3 oxo  4Z  decenyl CoA | 3 Hydroxy 4Z decenoyl CoA + Nicotinamide adenine dinucleotide => 3 oxo 4Z decenoyl CoA + H+ + Nicotinamide adenine dinucleotide - reduced | cytosol | - | k141_52_5 | -

Genes: k141_52_5, k141_108_467, k141_51_32, k141_75_161, k141_105_42, k141_37_167, k141_41_43, k141_64_109, k141_100_184, k141_64_90, k141_64_151, k141_102_65, k141_52_6, k141_68_28